Path2Models BMID000000141300: Phenylalanine, tyrosine and tryptophan biosynthesis
Organism: Cronobacter sakazakii (strain ATCC BAA-894)
32 reactions and 39 genes.
The model assigns no subsystems; reactions are grouped by the KEGG pathway of their KEGG reaction, so a group may be only a fragment of its pathway. Arrows are two-way because the pipeline did not curate directions.

1. L-serine hydro-lyase [adding 1-C-(indol-3-yl)glycerol 3-phosphate; L-tryptophan and glyceraldehyde-3-phosphate-forming] (MNXR5139_i), EC 4.2.1.20
   H2O + D-glyceraldehyde 3-phosphate + L-tryptophan zwitterion <=> L-serine + (1S,2R)-1-C-(indol-3-yl)glycerol 3-phosphate(2-)  (intracellular)
   Genes: ESA_01558 or ESA_01559 or MetaCyc_GJ80_1554_MONOMER
   KEGG R02722

2. (1S,2R)-1-C-(indol-3-yl)glycerol 3-phosphate D-glyceraldehyde-3-phosphate-lyase (MNXR5141_i), EC 4.1.2.8, 4.2.1.20
   indole + D-glyceraldehyde 3-phosphate <=> (1S,2R)-1-C-(indol-3-yl)glycerol 3-phosphate(2-)  (intracellular)
   Genes: ESA_01558 or MetaCyc_GJ80_1554_MONOMER
   KEGG R02340

3. 1-(2-Carboxyphenylamino)-1-deoxy-D-ribulose-5-phosphate carboxy-lyase(cyclizing) (MNXR3091_i), EC 4.1.1.48
   H(+) + 1-(2-carboxylatophenylamino)-1-deoxy-D-ribulose 5-phosphate(3-) <=> CO(2) + H2O + (1S,2R)-1-C-(indol-3-yl)glycerol 3-phosphate(2-)  (intracellular)
   Genes: ESA_01560 or MetaCyc_GJ80_1555_MONOMER
   KEGG R03508

4. prephenate hydro-lyase (decarboxylating; phenylpyruvate-forming) (MNXR4404_i), EC 1.3.1.12, 4.2.1.51, 4.2.1.91
   H(+) + prephenate <=> CO(2) + H2O + keto-phenylpyruvate  (intracellular)
   Genes: ESA_00656 or MetaCyc_GJ80_651_MONOMER
   KEGG R01373

5. L-arogenate hydro-lyase (decarboxylating; L-phenylalanine-forming) (MNXR8552_i), EC 4.2.1.51, 4.2.1.91
   H(+) + L-arogenate(1-) <=> CO(2) + H2O + L-phenylalanine  (intracellular)
   Genes: ESA_00656
   KEGG R00691

6. Prephenate:NAD+ oxidoreductase(decarboxylating) (MNXR4402_i), EC 1.3.1.12, 1.3.1.43, 1.3.1.52
   prephenate + NAD(+) <=> NADH(2-) + CO(2) + 3-(4-hydroxyphenyl)pyruvate  (intracellular)
   Genes: ESA_00654 or MetaCyc_GJ80_649_MONOMER
   KEGG R01728

7. L-tyrosine:2-oxoglutarate aminotransferase (MNXR32524_i), EC 2.6.1.1, 2.6.1.5, 2.6.1.57, 2.6.1.9
   2-oxoglutarate + L-tyrosine zwitterion <=> 3-(4-hydroxyphenyl)pyruvate + L-glutamate  (intracellular)
   Genes: ESA_02414 or ESA_01196 or ESA_00101
   KEGG R00734

8. Prephenate:NADP+ oxidoreductase(decarboxylating) (MNXR4403_i), EC 1.3.1.13, 1.3.1.43
   CO(2) + 3-(4-hydroxyphenyl)pyruvate + NADPH <=> NADP(+) + prephenate  (intracellular)
   Genes: ESA_00654 or MetaCyc_GJ80_649_MONOMER
   KEGG R01730

9. Shikimate:NADP+ 3-oxidoreductase (MNXR55917_i), EC 1.1.1.25, 1.1.1.282
   H(+) + NADPH + 3-Dehydroshikimate <=> NADP(+) + shikimate  (intracellular)
   Genes: ESA_00044 or ESA_02962 or MetaCyc_GJ80_41_MONOMER
   KEGG R02413

10. ATP:shikimate 3-phosphotransferase (MNXR4842_i), EC 2.7.1.71
   H(+) + 3-phosphoshikimate + ADP <=> ATP + shikimate  (intracellular)
   Genes: ESA_02914 or ESA_04351 or MetaCyc_GJ80_4341_MONOMER
   KEGG R02412

11. Shikimate:pyrroloquinoline-quinone 3-oxidoreductase (MNXR59365_i), EC 1.1.5.8, 1.1.99.25
   3-Dehydroshikimate + pyrroloquinoline quinol(3-) <=> pyrroloquinoline quinone + shikimate  (intracellular)
   Genes: ESA_02962 or ESA_00044
   KEGG R02415

12. Quinate:pyrroloquinoline-quinone 3-oxidoreductase (MNXR4557_i), EC 1.1.5.8, 1.1.99.25
   (-)-quinate + pyrroloquinoline quinone <=> (-)-3-dehydroquinate + pyrroloquinoline quinol(3-)  (intracellular)
   Genes: ESA_02962
   KEGG R01873

13. 3-Dehydroquinate hydro-lyase (MNXR55233_i), EC 4.2.1.10
   H2O + 3-Dehydroshikimate <=> (-)-3-dehydroquinate  (intracellular)
   Genes: ESA_03643 or MetaCyc_GJ80_3633_MONOMER
   KEGG R03084

14. 2-Dehydro-3-deoxy-D-arabino-heptonate 7-phosphate phosphate-lyase (cyclyzing) (MNXR1594_i), EC 4.2.3.4, 4.6.1.3
   (-)-3-dehydroquinate + phosphate <=> 7-phospho-2-dehydro-3-deoxy-D-arabino-heptonate  (intracellular)
   Genes: ESA_04352 or MetaCyc_GJ80_4342_MONOMER
   KEGG R03083

15. Phosphoenolpyruvate:D-erythrose-4-phosphate C-(1-carboxyvinyl)transferase (phosphate hydrolysing, 2-carboxy-2-oxoethyl-forming) (MNXR1486_i), EC 2.5.1.54, 4.1.2.15
   H2O + D-erythrose 4-phosphate(2-) + phosphoenolpyruvate <=> 7-phospho-2-dehydro-3-deoxy-D-arabino-heptonate + phosphate  (intracellular)
   Genes: ESA_00653 or ESA_02104 or ESA_02591 or MetaCyc_GJ80_648_MONOMER or MetaCyc_GJ80_2099_MONOMER or MetaCyc_GJ80_2582_MONOMER
   KEGG R01826

16. shikimate:NAD+ 3-oxidoreductase (MNXR56274_i), EC 1.1.1.-, 1.1.1.25, 1.1.1.282
   H(+) + NADH(2-) + 3-Dehydroshikimate <=> shikimate + NAD(+)  (intracellular)
   Genes: ESA_00044 or ESA_02962
   KEGG R06847

17. L-phenylalanine:NAD+ oxidoreductase (deaminating) (MNXR7121_i), EC 1.4.1.20, 1.4.1.9
   H2O + NAD(+) + L-phenylalanine <=> H(+) + NADH(2-) + NH4(+) + keto-phenylpyruvate  (intracellular)
   Genes: ESA_00101 or ESA_01196 or ESA_02414
   KEGG R00688

18. chorismate pyruvate-lyase (amino-accepting; anthranilate-forming) (MNXR729_i), EC 4.1.3.27
   H(+) + anthranilate + H2O + pyruvate <=> NH4(+) + chorismate(2-)  (intracellular)
   Genes: ESA_01561 or ESA_01562
   KEGG R00985

19. 5-O-(1-Carboxyvinyl)-3-phosphoshikimate phosphate-lyase (chorismate-forming) (MNXR1160_i), EC 4.2.3.5
   chorismate(2-) + phosphate <=> 5-O-(1-carboxylatovinyl)-3-phosphonatoshikimate  (intracellular)
   Genes: ESA_00886 or MetaCyc_GJ80_881_MONOMER
   KEGG R01714

20. Phosphoenolpyruvate:3-phosphoshikimate 5-O-(1-carboxyvinyl)-transferase (MNXR4464_i), EC 2.5.1.19
   3-phosphoshikimate + phosphoenolpyruvate <=> 5-O-(1-carboxylatovinyl)-3-phosphonatoshikimate + phosphate  (intracellular)
   Genes: ESA_02436 or MetaCyc_GJ80_2427_MONOMER
   KEGG R03460

21. Chorismate pyruvate-lyase (amino-accepting) (MNXR32743_i), EC 4.1.3.27
   H(+) + anthranilate + pyruvate + L-glutamate <=> chorismate(2-) + L-glutamine zwitterion  (intracellular)
   Genes: ESA_01561 or ESA_01562 or MetaCyc_GJ80_81_MONOMER or MetaCyc_GJ80_1557_MONOMER
   KEGG R00986

22. Chorismate pyruvatemutase (MNXR1159_i), EC 5.4.99.5
   chorismate(2-) <=> prephenate  (intracellular)
   Genes: ESA_00654 or ESA_00656 or MetaCyc_GJ80_649_MONOMER or MetaCyc_GJ80_651_MONOMER
   KEGG R01715

23. L-arogenate:2-oxoglutarate aminotransferase (MNXR8691_i), EC 2.6.1.57, 2.6.1.78
   oxaloacetate + L-arogenate(1-) <=> L-aspartate(1-) + prephenate  (intracellular)
   Genes: ESA_00101
   KEGG R01731

24. L-arogenate:2-oxoglutarate aminotransferase (MNXR33976_i), EC 2.6.1.79
   2-oxoglutarate + L-arogenate(1-) <=> prephenate + L-glutamate  (intracellular)
   Genes: ESA_00101
   KEGG R07276

25. L-Phenylalanine:2-oxoglutarate aminotransferase (MNXR32168_i), EC 2.6.1.1, 2.6.1.24, 2.6.1.42, 2.6.1.5, 2.6.1.57, 2.6.1.58, 2.6.1.60, 2.6.1.7, 2.6.1.9
   2-oxoglutarate + L-phenylalanine <=> keto-phenylpyruvate + L-glutamate  (intracellular)
   Genes: ESA_00101 or ESA_01196 or ESA_02414 or MetaCyc_GJ80_97_MONOMER or MetaCyc_GJ80_2405_MONOMER
   KEGG R00694

26. L-Phenylalanine:oxygen oxidoreductase (deaminating) (MNXR10200_i), EC 1.4.3.2
   H2O + dioxygen + L-phenylalanine <=> NH4(+) + keto-phenylpyruvate + hydrogen peroxide  (intracellular)
   Genes: ESA_00101 or ESA_01196 or ESA_02414
   KEGG R00689

27. L-Tyrosine:oxygen oxidoreductase (deaminating) (MNXR14134_i), EC 1.4.3.2
   H(+) + H2O + dioxygen + L-tyrosine zwitterion <=> H(+) + NH4(+) + 3-(4-hydroxyphenyl)pyruvate + hydrogen peroxide  (intracellular)
   Genes: ESA_00101 or ESA_01196 or ESA_02414
   KEGG R00729

28. L-tyrosine:pyruvate aminotransferase (MNXR18726_i), EC 2.6.1.58
   pyruvate + L-tyrosine zwitterion <=> 3-(4-hydroxyphenyl)pyruvate + L-alanine zwitterion  (intracellular)
   Genes: ESA_00101 or ESA_01196 or ESA_02414
   KEGG R09254

29. L-phenylalanine:pyruvate aminotransferase (MNXR8072_i), EC 2.6.1.58
   pyruvate + L-phenylalanine <=> keto-phenylpyruvate + L-alanine zwitterion  (intracellular)
   Genes: ESA_00101 or ESA_01196 or ESA_02414
   KEGG R00692

30. L-serine hydro-lyase (adding indole; L-tryptophan-forming) (MNXR5140_i), EC 4.2.1.122, 4.2.1.20
   H2O + L-tryptophan zwitterion <=> indole + L-serine  (intracellular)
   Genes: ESA_01559 or ESA_01558 or MetaCyc_GJ80_1554_MONOMER
   KEGG R00674

31. N-(5-Phospho-D-ribosyl)anthranilate:pyrophosphate phosphoribosyl-transferase (MNXR55047_i), EC 2.4.2.18
   anthranilate + 5-phosphoribosyl diphosphate <=> diphosphate(3-) + N-(5-phosphonato-beta-D-ribosyl)anthranilate  (intracellular)
   Genes: ESA_01561 or MetaCyc_GJ80_1556_MONOMER
   KEGG R01073

32. N-(5-Phospho-beta-D-ribosyl)anthranilate ketol-isomerase (MNXR4422_i), EC 5.3.1.24
   N-(5-phosphonato-beta-D-ribosyl)anthranilate <=> 1-(2-carboxylatophenylamino)-1-deoxy-D-ribulose 5-phosphate(3-)  (intracellular)
   Genes: ESA_01560 or MetaCyc_GJ80_1555_MONOMER
   KEGG R03509

Genes: ESA_01558, ESA_01559, MetaCyc_GJ80_1554_MONOMER, ESA_02414, ESA_01196, ESA_00101, MetaCyc_GJ80_97_MONOMER, MetaCyc_GJ80_2405_MONOMER, ESA_00653, ESA_02104, ESA_02591, MetaCyc_GJ80_648_MONOMER, MetaCyc_GJ80_2099_MONOMER, MetaCyc_GJ80_2582_MONOMER, ESA_00886, MetaCyc_GJ80_881_MONOMER, ESA_01560, MetaCyc_GJ80_1555_MONOMER, ESA_01561, MetaCyc_GJ80_1556_MONOMER, ESA_01562, MetaCyc_GJ80_81_MONOMER, MetaCyc_GJ80_1557_MONOMER, ESA_00654, ESA_00656, MetaCyc_GJ80_649_MONOMER, MetaCyc_GJ80_651_MONOMER, ESA_02436, MetaCyc_GJ80_2427_MONOMER, ESA_02914, ESA_04351, MetaCyc_GJ80_4341_MONOMER, ESA_00044, ESA_02962, MetaCyc_GJ80_41_MONOMER, ESA_03643, MetaCyc_GJ80_3633_MONOMER, ESA_04352, MetaCyc_GJ80_4342_MONOMER